1640515.0 (lanl/friendlyNets): Tyrosine metabolism
Organism: Candidatus Sysuimicrobiota bacterium CSP1-3
7 reactions and 5 genes.
The model file names no subsystems; reactions are grouped by the subsystem or pathway that their identifiers have in BiGG, VMH, KEGG or MetaCyc, so a group may be only a fragment of its pathway.

1. 3,4-Dihydroxyphenylacetate:oxygen 2,3-oxidoreductase (decyclizing), EC 1.13.11.15
   Homoprotocatechuate + O2 => 5-Carboxymethyl-2-hydroxymuconic semialdehyde + H+  (cytosol)
   Genes: KRT77891.1

2. 5-carboxymethyl-2-hydroxymuconic-semialdehyde:NAD+ oxidoreductase, EC 1.1.1.312, 1.2.1.45, 1.2.1.60
   H2O + NAD + 5-Carboxymethyl-2-hydroxymuconic semialdehyde => 5-Carboxymethyl-2-hydroxymuconate + NADH + 2 H+  (cytosol)
   Genes: KRT77887.1

3. 4-fumarylacetoacetate fumarylhydrolase, EC 3.7.1.2
   Acetoacetate + H+ + Fumarate <=> Fumarylacetoacetate + H2O  (cytosol)
   Genes: KRT77123.1

4. L-tyrosine carboxy-lyase (tyramine-forming), EC 4.1.1.25, 4.1.1.28
   H+ + L-Tyrosine => Tyramine + CO2  (cytosol)
   Genes: KRT76692.1

5. 3,4-Dihydroxy-L-phenylalanine carboxy-lyase, EC 4.1.1.25, 4.1.1.28
   L-Dopa + H+ => Dopamine + CO2  (cytosol)
   Genes: KRT76692.1

6. 5-Oxopent-3-ene-1,2,5-tricarboxylate carboxy-lyase, EC 4.1.1.68
   5-Carboxy-2-oxohept-3-enedioate + H+ => CO2 + 2-Hydroxyhepta-2,4-dienedioate  (cytosol)
   Genes: KRT77886.1 or KRT77886.1

7. rxn02885, EC 5.3.2.M1, 5.3.3.-
   2-Hydroxyhepta-2,4-dienedioate => 2-Oxohept-3-enedioate  (cytosol)
   Genes: KRT77886.1

Genes: KRT77886.1, KRT77891.1, KRT77887.1, KRT77123.1, KRT76692.1